Path2Models BMID000000142605: Biosynthesis of unsaturated fatty acids
Organism: Helicobacter pylori Shi417
5 reactions and 4 genes.
The model assigns no subsystems; reactions are grouped by the KEGG pathway of their KEGG reaction, so a group may be only a fragment of its pathway. Arrows are two-way because the pipeline did not curate directions.

- H(+) + NADH(2-) + (2E)-Octadecenoyl-[acp] ⇌ Octadecanoyl-[acyl-carrier protein] + NAD(+) in the intracellular. R07765 (EC 1.3.1.93), encoded by HPSH417_00975.
- H2O + (2E)-Octadecenoyl-[acp] ⇌ 3-Hydroxyoctadecanoyl-[acp] in the intracellular. R07764 (EC 4.2.1.134), encoded by HPSH417_06765.
- H(+) + 3-Oxostearoyl-[acp] + NADPH ⇌ 3-Hydroxyoctadecanoyl-[acp] + NADP(+) in the intracellular. R07763 (EC 1.1.1.100), encoded by HPSH417_02690.
- H(+) + 3-oxooctadecanoyl-CoA(4-) + NADPH ⇌ 3-hydroxyoctadecanoyl-CoA(4-) + NADP(+) in the intracellular. R07759 (EC 1.1.1.-, 1.1.1.211, 1.1.1.330), encoded by HPSH417_02690.
- CO(2) + 3-Oxostearoyl-[acp] + holo-[acyl-carrier protein] ⇌ carboxyacetyl-[acyl-carrier protein] + palmitoyl-[acyl-carrier protein] in the intracellular. R07762 (EC 2.3.1.179, 2.3.1.199, 2.3.1.41), encoded by HPSH417_02675.